One subsystem of Mada106 (Talon-Jost/SynCom), a genome-scale metabolic model of an organism or community that the file does not name: 3 reactions and 2 genes.

1. GDPmannose:dolichyl-phosphate O-beta-D-mannosyltransferase, EC 2.4.1.83
   GDP-mannose + Dolichyl phosphate ⇌ GDP + Dolichyl phosphate D-mannose  (cytosol)
   Genes: gnl_DSMZ_unitig_0_quiver_consensus_1597017_1596289
   KEGG R01009; MetaNetX MNXR106788

2. Dolichyl-phosphate-D-mannose:protein O-D-mannosyltransferase, EC 2.4.1.109
   Dolichyl phosphate D-mannose + Protein serine ⇌ Dolichyl phosphate + O-D-Mannosylprotein  (cytosol)
   Genes: gnl_DSMZ_unitig_0_quiver_consensus_420695_419262
   KEGG R04072; MetaNetX MNXR108635

3. Dolichyl-phosphate-D-mannose:protein O-D-mannosyltransferase, EC 2.4.1.109
   Dolichyl phosphate + O-D-Mannosylprotein → H+ + Dolichyl phosphate D-mannose + Protein  (cytosol)
   Genes: gnl_DSMZ_unitig_0_quiver_consensus_420695_419262

Subsystem: protein O-mannosylation II (mammals, core M1 and core M2)